Exchange/demand reaction in Escherichia coli KTE15
Subsystem of AGORA2 Escherichia coli KTE15, a genome-scale metabolic model of Escherichia coli KTE15, version 2.01. It holds 576 reactions and 113 genes.

- ATP + H2O -> ADP + H+ + phosphate in the cytosol. Demand for ATP, Cytosolic, no gene assigned. MetaNetX MNXR892.
- -> DNA replication in the cytosol. DNA replication, encoded by WCU_RS05665 and WCU_RS09835 and (WCU_RS09570 or WP_000918828.1) and unknown gene and (WP_000072067.1 or WCU_RS05675) and WCU_RS12965 and WCU_RS00095 and WCU_RS21965 and unknown gene and WCU_RS04450 and (WCU_RS03735 or WP_000290818.1 or WCU_RS08225) and unknown gene and WCU_RS05130 and (WCU_RS05660 or WP_000059111.1) and unknown gene and (WCU_RS13760 or WP_001281253.1) and unknown gene and WCU_RS19475 and (WCU_RS18335 or WP_001518579.1) and WCU_RS09750 and WCU_RS22980 and unknown genes.
- -> Protein biosynthesis in the cytosol. Protein biosynthesis, encoded by WCU_RS08845 and WCU_RS09575 and WCU_RS07625 and WCU_RS07610 and WCU_RS09025 and WCU_RS06015 and WCU_RS07600 and WCU_RS16645 and (WCU_RS07705 or WCU_RS23765) and WCU_RS07630 and WCU_RS07660 and WCU_RS07655 and WCU_RS07650 and WCU_RS13030 and WCU_RS09030 and WCU_RS09130 and WCU_RS02445 and WCU_RS07645 and WCU_RS07595 and WCU_RS19525 and WCU_RS00075 and WCU_RS15900 and WCU_RS20800 and WCU_RS06010 and WCU_RS07670 and WCU_RS07305 and WCU_RS16655 and WCU_RS07635 and WCU_RS00890 and WCU_RS12080 and WCU_RS04180 and WCU_RS07695 and WCU_RS07665 and WCU_RS07690 and WCU_RS06370 and WCU_RS11625 and unknown gene and WCU_RS00900 and WCU_RS16650 and (WCU_RS23760 or WCU_RS04445) and WCU_RS21955 and WCU_RS20635 and WCU_RS22710 and WCU_RS05655 and unknown gene and WCU_RS07490 and WCU_RS15950 and WCU_RS04185 and WCU_RS14340 and (WCU_RS07765 or WP_000004421.1) and WCU_RS12540 and WCU_RS01920 and unknown gene and WCU_RS17040 and WCU_RS08840 and WCU_RS07730 and WCU_RS12095 and WCU_RS02440 and WCU_RS04175 and WCU_RS07715 and WCU_RS16640 and WCU_RS07620 and WCU_RS07640 and (WCU_RS03345 or WCU_RS10630) and WCU_RS00170 and WCU_RS07710 and WCU_RS07495 and WCU_RS07685 and WCU_RS07720 and unknown gene and WCU_RS07680 and WCU_RS16635 and WCU_RS07605 and WCU_RS07615 and WCU_RS02455 and WCU_RS06375 and WCU_RS07675.
- -> RNA transcription in the cytosol. RNA transcription, encoded by unknown genes and WCU_RS04165 and unknown gene and WCU_RS12305 and WCU_RS04170 and (WP_000437380.1 or WCU_RS09565) and (WP_001031057.1 or WCU_RS09110) and (WP_000239730.1 or WCU_RS05650) and WCU_RS12090 and WCU_RS09620 and WCU_RS13310 and WCU_RS07725.
Boundary reactions, cytosol, leaves the system: 4-Hydroxy-benzyl alcohol; 5-deoxyribose; 5-Methylthio-D-ribose; S-Adenosyl-4-methylthio-2-oxobutanoate; glycolaldehyde; Hydroquinone; Sodium; Biotin; 5-Deoxyadenosine; glycine betaine; KDO(2)-lipid IV(A) with laurate; [ThiS protein].
Boundary reactions, cytosol, both ways: 4,5-dihydroxy-2,3-pentanedione; Produced biomass; 5,6-Dimethylbenzimidazole; Sulfur; Thiocarboxy-[ThiS protein].
Boundary reactions, extracellular space, both ways: 1,5-Diaminopentane; 1-hydroxy S-ibuprofen; 1-hydroxy S-ibuprofen-glucuronide; 1-OH-midazolam-glucuronide; 1-OH-midazolam; 2-Dehydro-3-deoxy-D-gluconate; 2-Demethylmenaquinone 8; 2-hydroxy-atorvastatin-acid / ortho-hydroxy-atorvastatin acid; 2-hydroxy-atorvastatin-acyl-glucuronide; 2-hydroxy-atorvastatin-lactone / ortho-hydroxy-atorvastatin lactone; 2-hydroxy-atorvastatin-lactone-glucuronide; 2-hydroxy-S-ibuprofen; 2-hydroxy S-ibuprofen-glucuronide; 2-Hydroxyphenylacetate; 2-Oxobutanoate; 2-Hydroxycarbamazepine; 2-Hydroxy Carbamazepine Glucuronide; 2-Hydroxymetronidazole; 2-Hydroxymetronidazole Glucuronide; 3-hydroxy S-ibuprofen; 3-hydroxy S-ibuprofen-glucuronide; 3-methoxy-acetaminophen; 3-Hydroxycarbamazepine; 3-Hydroxy Carbamazepine Glucuronide; 3-Hydroxydesloratadine; 3-Hydroxydesloratadine Glucuronide; 3-Hydroxy N-Desethylamiodarone (3-Hydroxy_MDEA) (M8); 3-Hydroxy N-Desethylamiodarone Glucuronide (3-Hydroxy_MDEA_Glc) (M15); 3-Hydroxymorphinan; 3-Hydroxymorphinan O-Glucuronide; 4-Aminobutanoate; 4-Aminobenzoate; 4-Dehydroxytempol; 4-Dehydroxytempol 1-O-Glucuronide; 4-OH-midazolam-glucuronide; 4-Hydroxydiclofenac; 4-Hydroxydiclofenac Glucuronide; 4-Hydroxybenzyl Ketoprofen; 4-Hydroxybenzyl Ketoprofen Glucuronide; 4-Hydroxy Levamisole (M1); 4-Hydroxy Levamisole Glucuronide; 4-Hydroxymethamphetamine; 4-Hydroxymethamphetamine Glucuronide; 4-Hydroxypropanolol; 4-Hydroxypropranolol Glucuronide; 4-Hydroxytriazolam; 4-Hydroxy Triazolam Glucuronide; 4-Hydroxyvoriconazole; 4-Hydroxyvoriconazole Glucuronide; 4-OH-midazolam; 5-Aminosalicylic Acid (Mesalamine); 5-Fluorouracil; 5-Methyltetrahydrofolate; 5-Hydroxy-Sulfapyridine; 5-Hydroxy-Sulfapyridine-O-Glucuronide; 5-hydroxy-fluvastatin; 5-hydroxy-fluvastatin-glucuronide; 6-beta-OH-gliclazide; 6-beta-OH-gliclazide-glucuronide; 6-hydroxy-fluvastatin; 6-hydroxy-fluvastatin-glucuronide; 7-Aminoclonazepam; 7-beta-OH-gliclazide; 7-beta-OH-gliclazide-glucuronide; 7-Dehydrochenodeoxycholate; 3alpha,12alpha-Dihydroxy-7-oxo-5beta-cholanate; 7-hydroxy-Efavirenz; 7-hydroxy-Efavirenz Glucuronide; 8,14-Dihydroxyefavirenz; 8,14-Dihydroxyefavirenz Glucuronide; 8-hydroxy-Efavirenz; 8-hydroxy-Efavirenz Glucuronide; chenodeoxycholate; L-cysteate(1-); N-Hydroxylated Phenacetin; N-Hydroxylated Phenacetin Glucuronide; R-6-Hydroxywarfarin; R-6-Hydroxywarfarin Glucuronate; R-7-Hydroxywarfarin; R-7-Hydroxy Warfarin Glucuronate; R-8-Hydroxywarfarin; R-8-Hydroxywarfarin Glucuronate; S-4-Hydroxywarfarin; S-4-Hydroxywarfarin Glucuronate; S-6-Hydroxywarfarin; S-6-Hydroxywarfarin Glucuronate; Acetate; N-Acetyl-5-Aminosalicylic Acid; Acetyl 4-Aminobenzoylglycine; Acetyl 4-Aminobenzoylglycine Glucuronide; Acetoacetate; Acetaldehyde; N-acetyl-D-glucosamine; N-Acetylisoniazid; acetaminophen/ paracetamol; Acetaminophen Glucuronide; Acetaminophen glucuronide; Adenosine; Adenosylcobalamin; 2-Oxoglutarate; D-alanine; L-alanine; L-alanyl-L-aspartate; L-alanyl-L-glutamine; L-alanyl-L-glutamate; L-alanylglycine; L-alanyl-L-histidine; L-alanyl-L-leucine; L-alanyl-L-threonine; Allantoin; 4-Hydroxyalprazolam; 4-Hydroxyalprazolam Glucuronide; Alpha-Hydroxyalprazolam; Alpha-Hydroxyalprazolam Glucuronide; Desmethylalfentanil (AM14); Desmethylalfentanil Glucuronide (AM14 Glucuronide); AM1c (cyclosporine); AM1c-glucuronide (cyclosporine); N-(4-Hydroxyphenyl)Propanamide (AM5); N-(4-Hydroxyphenyl)Propanamide Glucuronide (AM5 Glucuronide); Desmethylnoralfentanil (AM6); Desmethylnoralfentanil Glucuronide (AM6 Glucuronide); Amiodarone; Carboxylamiodarone (M12); Carboxylamiodarone Glucuronide (M19); Amiodarone Glucuronide (M16); 4-Aminobenzoylglycine; 4-Aminobenzoylglycine Glucuronide; Oxidation Product Of M3 M6; Amantadine M6 Glucuronide; 7-Amino Nitrozepam; L-arabinose; Arbutin; L-arginine; L-asparagine; L-aspartate; atorvastatin-acid; atorvastatin-acyl-glucuronide / G2; atorvastatin-ether-glucuronide -G1; atorvastatin-lactone; atorvastatin-lactone-ether-glucuronide / G3; (Bis-(P-Hydroxyphenyl)-Pyridyl-2-Methane; Bis-(P-Hydroxy-Phenyl)-Pyridyl-2-Methane Glucuronide; BILR 355; BILR M10; BILR M12; BILR M14; BILR M15; BILR M16; BILR M7.
Boundary reactions, extracellular space, both ways: Bosentan; Bosentan Glucuronide; Biotin; Butyrate; butanesulfonate; benzoate; Benzoic Acid Glucuronide; Benzamide; calcium(2+); S-carboxy ibuprofen; S-carboxy ibuprofen glucuronide; Cob(I)alamin; Cob(II)alamin; Carbamazepine; Carbamazepine Glucuronide; Cadmium; CD6168; CD6168 Glucuronide; cellobiose; L-cysteinylglycine; Chloramphenicol; Chloramphenicol 3-Glucuronide; Choline; Cholate; Citrate; Chloride; Celecoxib; Carboxycelecoxib; Carboxycelecoxib Glucuronide; Celecoxib Glucuronide; Clopidogrel Carboxylic Acid; Clopidogrel Acyl-Beta-D-Glucuronide; Carbon dioxide; Co2+; L-Carnitine; cerivastatin-M1; cerivastatin-M23; cytosine; crotonobetaine; Cu2+; cerivastatin-M1-glucuronide; cerivastatin-M23-glucuronide; Cytidine; Clonazepam; Deaminated Amiodarone (M5); Deaminated Amiodarone Glucuronide (M14); 2-deoxyadenosine; Diclofenac; Diclofenac Acyl Glucuronide; deoxycholic acid; Deoxycytidine; Di-N-Desethylamiodarone (DDEA); Di-N-Desethylamiodarone Glucuronide Conjugate (DDEA_Glc); Desmethylastemizole; Desmethylastemozole Glucuronide; Gemcitabine; 2,2-Difluorodeoxyuridine; glycochenodeoxycholate; Deoxyguanosine; 5,6-Dihydro-5-fluorouracil; Digoxin; Digoxin 16-Glucuronide; Deoxyinosine; Deleobuvir; Deleobuvir Glucuronide; Dimethylamine; Dimethyl sulfide; Dimethyl sulfoxide; 5-O-Desmethyl Donepezil; 6-O-Desmethyldonepezil; Donepezil Metabolite M11; Donepezil Metabolite M12; Donepezil Metabolite M13; Donepezil Metabolite M14; Donepezil Metabolite M9; Etravarine Dihydroxylated (M4, M5, M6); Etravarine Dihydroxylated Glucuronide; Dihydroxyvoriconazole; Dihydroxyvoriconazole Glucuronide; 2-deoxy-D-ribose; Deoxyuridine; Dextrorphan; Dextrorphan O-Glucuronide; Efavirenz; Efavirenz Glucuronide; Eltrombopag; Eltrombopag Glucuronide (M2); Eltrombopag M3 (Glucuronide Conjugate); Eltrombopag M4 (Glucuronide Conjugate); Estradiol c; 17beta-estradiol 3-glucosiduronic acid; Estriol c; 16-Glucuronide-estriol; Estrone cytosol; estrone 3-glucosiduronic acid; Ethanolamine; ethanesulfonate; Ethanol; Ezetimibe; Ezetimibe Glucuronide; formaldehyde; 5-Fluorocytosine; Fe2+; Fe3+; Ferrichrome; Folate; Formate; D-Fructose; D-Fructuronate; L-Fucose 1-phosphate; Fumarate; fluvastatin; fluvstatin-glucuronide; des-isopropyl-dihydro-fluvastatin-tetranor; des-isopropyl-dihydro-fluvastatin-tetranor-glucuronide; D-Glucose 6-phosphate; D-Galactose; D-Galactarate; D-Galactonate; galactitol; D-Galacturonate; D-Glucosamine; gamma-butyrobetaine; glycocholate; glucuronide-conjugate of 3-methoxy-acetaminophen; D-glucose; D-gluconate; D-glucarate(2-); D-glucuronate; L-glutamine; Galantamine; Galantamine Glucuronide; L-glutamate; Glycine; Glycyl-L-asparagine; Glycyl-L-aspartate; glycine betaine; Glycerol; Glycerol 3-phosphate; glycolate; Gly-Cys; Glycyl-L-glutamine; Glycyl-L-glutamate; Glycylleucine; Glycyl-L-methionine; Glycylphenylalanine; Glycylproline; Glycyl-L-tyrosine; Gemfibrozil; Gemfibrozil 1-O-Beta-Glucuronide.
Boundary reactions, extracellular space, both ways: Gemfibrozil M1 (4-Ring Hydroxylated Metabolite); Gemfibrozil M2 (Benzyl Alcohol Metabolite); Gemfibrozil M3 (Benzoic Acid Metabolite); M3 Glucuronide; M2 Glucuronide; M1 Glucuronide; Guanosine; glucuronide-thiomethyl-acetaminophen conjugate; proton; Hydrogen; Water; Hexadecanoate (n-C16:0); hexanesulfonate; Hg2+; L-histidine; Hesperetin; Hesperetin 3,7-Diglucuronide; Hesperetin 3-O-Glucuronide (Aglycone Of Hesperidin); Hesperetin 3-O-Sulfate; Hesperetin 3-O-Glucuronide 7-Sulfate; Hesperetin 7-O-Glucuronide (Aglycone Of Hesperidin); Hesperetin 7-O-Sulfate; Hesperetin 7-O-Glucuronide 3-Sulfate; Hypoxanthine; ibuprofen-S; ibuprofen acyl glucuronide; L-Idonate; L-isoleucine; Indomethacin; Indomethacin Glucuronide; indole-3-acetate; Indole; Inosine; Indinavir; Indanyl Glucuronide M1; Isethionic acid; Isoniazid; Isosorbide 5-Mononitrate; Isosorbide 5-Mononitrate 2-Beta-D-Glucuronide; potassium; Ketoprofen (2-(3-Benzoylphenyl)Propionic Acid); Ketoprofen Glucuronide; D-lactate; L-lactate; Lactulose; Lactose; L-leucine; Losartan-E3174/ losartan-M6; Losartan; Losartan-N1-glucuronide; Losartan-M4 (glucuronide derivative); Losartan-N2-glucuronide / Losartan-M7; L-lysine; L-malate; Maltose; Maltohexaose; maltotriose; D-Mannose; D-Mannose 6-phosphate; mannotriose (beta-1,4); Midazolam; Midazolam Glucuronide; Midazolam-Glucuronide; methanol; D-Methionine; L-methionine; L-methionyl-L-alanine; L-methionine-R-sulfoxide; L-Methionine Sulfoxide; magnesium; Misonidazole; Misonidazole Glucuronide; Mn2+; D-Mannitol; 3-(n-Morpholino)Propanesulfonic Acid; Menaquinone 7; Menaquinone 8; Morphine; Morphine 3-Glucuronide; Morphine 6-Glucuronide; methanesulfonate; Metronidazole; Metronidazole Beta-D-Glucuronide; Sodium; Nicotinate; Nicotinamide; Nitrosochloramphenicol; Ammonium; NMN; Nitrite; Nitrate; Nisoldipine (M5); Nisoldipine (M5) Glucuronide; Norverapamil; Norverapamil Glucuronide; Nitrazepam, Benzalin, Neozepam; O2; octadecanoate (n-C18:0); O-Desmethylepigalantamine; O-Desmethylepigalantamine Glucuronide; O-Desmethylgalantamine; O-Desmethylgalantamine Glucuronide; Etravarine Monohydroxylated (M1, M2, M3); Etravarine Monohydroxylated Glucuronide (M7); P-Hydroxyphenobarbital; Phenobarbital O-Glucuronide; Ornithine; oxalate(2-); phenylacetate; Lead; p-Cresol; L-phenylalanine; Protoheme; p-hydroxyphenylpropionic acid; 3-(3-Hydroxyphenyl)Propionate Glucuronide; Phenacetin Glucuronide; hydrogenphosphate; Pimelate; (R)-Pantothenate; Propionate; Diphosphate; Phenylpropanoate; L-proline; Probenecid; Probenecid Acyl Beta-D-Glucuronide; Prontosil; Prontosil Glucuronide; Propranolol; Propranolol Glucuronide; Paroxetine Mi; Paroxetine Mii; Paroxetine Mii Glucuronide; Paroxetine Mi Glucuronide; Putrescine; pitavastatin; pitavastatin-glucuronide; pravastatin; pravastatin glucuronide; Pyridoxamine; Pyridoxal; Pyridoxine; R406; Lactam N-Glucuronide Of R406; R529; Glucuronide R529; R788 (Fostamatinib); Regorafenib; regorafenib-N-ß-glucuronide; Repaglinide; Repaglinide Acyl-Beta-D-Glucuronide.
Boundary reactions, extracellular space, both ways: D-ribose; Riboflavin; L-Rhamnose; SKF 104557 (N-Despropyl Ropinirole); SKF 104557 Carbamyl Glucuronide; SKF 96990; SKF 96990 Glucuronide; Hydroxy Ropinirole; SKF 89124 Glucuronide; rosuvastatin; rosuvastatin-glucuronide; Salicin; Sb-611855 (Intermediate Of M3); Sb_Y (Intermediate Of M4); D-glucitol; SCH 488128; SCH 57871; SCH 57871 Glucuronide; selenate; selenite; D-serine; L-serine; Nw 1689 (N-Dealkylated Safinamide); Nw 1689 Acyl Glucuronide; Sulfathiazole; Sulfathiazole Glucuronide; Siroheme; simvastatin-acyl-glucuronide; 2-Sulfamoylacetylphenol; 2-Sulfamoylacetylphenol Glucuronide; simvastatin dihydroxy acid form; SN-38; SN38 glucuronide; sulfate; Spermidine; Sulfinpyrazone; Sulfinpyrazone Glucuronide; Sulfinpyrazone Sulfone; Sulfinpyrazone Sulfone Glucuronide; Sitagliptin; Sitagliptin M3 (Ether Glucuronide Conjugate Of A Hydroxylated Derivative); Sitagliptin M4 (N-Carbomyl Glucuronide Conjugate); Stachyose; Succinate; Sucrose; sulfoacetate; D-Tagaturonate; N-(2-Methyl-3-Chlorophenyl)-Anthranilic Acid; Taurine; taurocholate; taurochenodeoxycholate; Taurodeoxycholic acid; Troglitazone; Troglitazone Glucuronide; 5,6,7,8-Tetrahydrofolate; Thiamin; L-threonine; thiomethyl-sulphoxide-conjugate-acetaminophen; Thymidine; Tolfenamic Acid; Tolfenamic Acid 1A; Tolfenamic Acid 1B; Tolfenamic Acid 1X; Tolfenamic Acid 2; Tolfenamic Acid 2A; Tolfenamic Acid 3; Tolfenamic Acid 4; N-(2-Hydroxymethyl-3-Chlorophenyl)-Anthranilic Acid; N-(2-Hydroxymethyl-3-Chloro-4-Hydroxyphenyl)-Anthranilic Acid; N-(2-Formyl-3-Chlorophenyl) Anthranilic Acid; N-(2-Methyl-3- Chloro-4-Hydroxyphenyl)-Anthranilic Acid; Tolfenamic Acid M4A; N-(2-Methyl-3-Chloro-5-Hydroxyphenyl)-Anthranilic Acid; Tolfenamic Acid M5A; Tolfenamic Acid M5B; N-(2-Carboxy-3-Chlorophenyl)-Anthranilic Acid; N-(2-Methyl-3-Chloro-4-Metoxyphenyl)-Anthranilic Acid; Telmisartan; Telmisartan Glucuronide; trimethylamine; thiomethyl-conjugate-acetaminophen; Trimethylamine N-oxide; Tolcapone; Tolcapone N-Acetyl Amino Metabolite; Tolcapone N-Acetyl Amino Glucuronide; Tolcapone Amine Derivative; Tolcapone Amine Glucuronide; Tolcapone 3-Beta-D-Glucuronide; Tempol 1-O-Glucuronide And 4-O-Glucoside; Tempol 4-O-Glucoside; Tempol 4-O-Glucuronide; Tempol Hydroxylamine; Trehalose; L-tryptophan; thiomethyl-sulphoxide-acetaminophen-glucuronide; thiosulfate(2-); tetradecanoate (n-C14:0); L-tyrosine; uracil; Uridine; L-valine; Xanthine; xanthosine; aldehydo-D-xylose; Zinc.